iCEL1314 (mxl6w94/C.elegans-longevity-simulation): Starch and sucrose metabolism
Organism: Caenorhabditis elegans
9 reactions and 17 genes.
The model file names no subsystems; reactions are grouped by the subsystem or pathway that their identifiers have in BiGG, VMH, KEGG or MetaCyc, so a group may be only a fragment of its pathway.

1. cellobiose glucohydrolase (RC00306), EC 3.2.1.21
   H2O + Cellobiose => 2 D-Glucose  (cytosol)
   Genes: klo-1 [WBGene00016848] or klo-2 [WBGene00017103]

2. glycogenin; glycogen synthase (RC03681), EC 2.4.1.186, 2.4.1.11
   UDPglucose => non-branching glycogen + UDP + H+  (cytosol)
   Genes: (gyg-1 [WBGene00006863] or gyg-2 [WBGene00012020]) and gsy-1 [WBGene00001793]

3. 1,4-alpha-D-Glucan:1,4-alpha-D-glucan 6-alpha-D-(1,4-alpha-D-glucano)-transferase (RC02110), EC 2.4.1.18
   non-branching glycogen => Glycogen  (cytosol)
   Genes: T04A8.7 [WBGene00011409]

4. UDP-D-glucuronate carboxy-lyase (UDP-D-xylose-forming) (RC01384), EC 4.1.1.35
   H+ + UDP-D-glucuronate => UDP-D-xylose + CO2  (cytosol)
   Genes: sqv-1 [WBGene00005019]

5. trehalose 6-phosphate synthase (RC02737), EC 2.4.1.15
   UDPglucose + alpha-D-Glucose 6-phosphate => "alpha,alpha'-Trehalose 6-phosphate" + UDP + H+  (cytosol)
   Genes: tps-1 [WBGene00006602] or tps-2 [WBGene00006603]

6. Trehalose-6-phosphate phosphohydrolase (RC02778), EC 3.1.3.12
   "alpha,alpha'-Trehalose 6-phosphate" + H2O => Trehalose + Phosphate  (cytosol)
   Genes: gob-1 [WBGene00001649]

7. alpha,alpha-trehalose glucohydrolase (RC00010), EC 3.2.1.28
   Trehalose + H2O => 2 D-Glucose  (cytosol)
   Genes: tre-1 [WBGene00006607] or tre-2 [WBGene00006608] or tre-3 [WBGene00006609] or tre-4 [WBGene00006610] or tre-5 [WBGene00006611]

8. maltose glucohydrolase (RC00028), EC 3.2.1.20
   H2O + Maltose => 2 alpha-D-Glucose  (cytosol)
   Genes: aagr-1 [WBGene00017071] or aagr-2 [WBGene00019895]

9. Ascarylose synthesis (RCC0200), EC 2.7.7.33, 4.2.1.45, 1.17.1.1, 5.1.3.-, 1.1.1.-
   NADPH + D-Glucose 1-phosphate + 2 H+ + CTP + NADH => H2O + 2 Phosphate + NADP+ + NAD+ + CDP-ascarylose  (cytosol)

Genes: klo-1, klo-2, gyg-1, gyg-2, gsy-1, gob-1, T04A8.7, tre-1, tre-2, tre-3, tre-4, tre-5, sqv-1, tps-1, tps-2, aagr-1, aagr-2